One subsystem of Path2Models BMID000000141490, a genome-scale metabolic model of Metallosphaera sedula (strain ATCC 51363 / DSM 5348): 26 reactions and 33 genes.
The model assigns no subsystems; reactions are grouped by the KEGG pathway of their KEGG reaction, so a group may be only a fragment of its pathway. Arrows are two-way because the pipeline did not curate directions.

1. D-fructose-1,6-bisphosphate D-glyceraldehyde-3-phosphate-lyase (glycerone-phosphate-forming), EC 4.1.2.13
   D-fructofuranose 1,6-bisphosphate(4-) <-> D-glyceraldehyde 3-phosphate + glycerone phosphate  (intracellular)
   Genes: MSED_RS01235 or fbp or MetaCyc_GH1O_251_MONOMER
   KEGG R01068, R01070

2. D-glyceraldehyde 3-phosphate:NADP+ oxidoreductase, EC 1.2.1.9
   H2O + NADP(+) + D-glyceraldehyde 3-phosphate <-> 2 H(+) + 3-phospho-D-glycerate + NADPH  (intracellular)
   Genes: gapN or MetaCyc_GH1O_1313_MONOMER
   KEGG R01058

3. Sedoheptulose-7-phosphate:D-glyceraldehyde-3-phosphate glycolaldehyde transferase, EC 2.2.1.1
   sedoheptulose 7-phosphate(2-) + D-glyceraldehyde 3-phosphate <-> D-xylulose 5-phosphate(2-) + D-ribose 5-phosphate  (intracellular)
   Genes: MSED_RS09605 or MSED_RS09610 or MetaCyc_GH1O_1907_MONOMER or MetaCyc_GH1O_1908_MONOMER
   KEGG R01641

4. ATP:D-ribose-5-phosphate diphosphotransferase, EC 2.7.6.1
   H(+) + AMP + 5-phosphoribosyl diphosphate <-> ATP + D-ribose 5-phosphate  (intracellular)
   Genes: prs or MetaCyc_GH1O_1818_MONOMER
   KEGG R01049

5. ATP:D-ribose 5-phosphotransferase, EC 2.7.1.15
   H(+) + ADP + D-ribose 5-phosphate <-> ATP + beta-D-ribose  (intracellular)
   Genes: MSED_RS00980 or MSED_RS03040
   KEGG R01051

6. D-ribose-5-phosphate aldose-ketose-isomerase, EC 5.3.1.20, 5.3.1.6
   D-ribulose 5-phosphate(2-) <-> D-ribose 5-phosphate  (intracellular)
   Genes: rpiA or MetaCyc_GH1O_2334_MONOMER
   KEGG R01056

7. D-Ribose 1,5-phosphomutase, EC 5.4.2.2, 5.4.2.7
   alpha-D-ribose 1-phosphate(2-) <-> D-ribose 5-phosphate  (intracellular)
   Genes: glmM
   KEGG R01057

8. D-Fructose 6-phosphate:D-glyceraldehyde-3-phosphate glycolaldehyde transferase, EC 2.2.1.1
   D-xylulose 5-phosphate(2-) + D-erythrose 4-phosphate(2-) <-> D-glyceraldehyde 3-phosphate + beta-D-fructofuranose 6-phosphate(2-)  (intracellular)
   Genes: MSED_RS09605 or MSED_RS09610 or MetaCyc_GH1O_1907_MONOMER or MetaCyc_GH1O_1908_MONOMER
   KEGG R01067, R01830

9. 2-dehydro-3-deoxy-D-gluconate-6-phosphate D-glyceraldehyde-3-phosphate-lyase, EC 4.1.2.-, 4.1.2.14
   pyruvate + D-glyceraldehyde 3-phosphate <-> 2-dehydro-3-deoxy-6-phosphonato-D-gluconate(3-)  (intracellular)
   Genes: MSED_RS06570 or MetaCyc_GH1O_1311_MONOMER
   KEGG R05605

10. ATP:2-dehydro-3-deoxy-D-gluconate 6-phosphotransferase, EC 2.7.1.45
   H(+) + 2-dehydro-3-deoxy-6-phosphonato-D-gluconate(3-) + ADP <-> ATP + 2-dehydro-3-deoxy-D-gluconate  (intracellular)
   Genes: kdgK or MetaCyc_GH1O_1312_MONOMER
   KEGG R01541

11. D-gluconate hydro-lyase (2-dehydro-3-deoxy-D-gluconate-forming), EC 4.2.1.39
   H2O + 2-dehydro-3-deoxy-D-gluconate <-> D-gluconate  (intracellular)
   Genes: MSED_RS06605 or MetaCyc_GH1O_1318_MONOMER
   KEGG R01538

12. D-Glucono-1,5-lactone lactonohydrolase, EC 3.1.1.17
   H2O + D-glucono-1,5-lactone <-> H(+) + D-gluconate  (intracellular)
   KEGG R01519

13. R08570, EC 4.1.2.-, 4.1.2.14, 4.1.2.21
   pyruvate + D-glyceraldehyde <-> 2-dehydro-3-deoxy-D-gluconate  (intracellular)
   Genes: MSED_RS06570 or MetaCyc_GH1O_1311_MONOMER
   KEGG R08570

14. D-Fructose-1,6-bisphosphate 1-phosphohydrolase, EC 3.1.3.11
   H2O + D-fructofuranose 1,6-bisphosphate(4-) <-> beta-D-fructofuranose 6-phosphate(2-) + phosphate  (intracellular)
   Genes: fbp or MetaCyc_GH1O_647_MONOMER or MetaCyc_GH1O_2304_MONOMER
   KEGG R00762, R04780

15. alpha-D-Glucose 6-phosphate ketol-isomerase, EC 5.3.1.9
   beta-D-fructofuranose 6-phosphate(2-) <-> alpha-D-glucose 6-phosphate(2-)  (intracellular)
   Genes: MSED_RS09490 or MSED_RS10640
   KEGG R02740

16. alpha-D-Glucose 6-phosphate ketol-isomerase, EC 5.1.3.15, 5.3.1.9
   alpha-D-glucose 6-phosphate(2-) <-> beta-D-glucose 6-phosphate(2-)  (intracellular)
   Genes: MSED_RS09490 or MSED_RS10640
   KEGG R02739

17. D-arabino-hex-3-ulose-6-phosphate isomerase, EC 5.3.1.27
   beta-D-fructofuranose 6-phosphate(2-) <-> D-arabino-hex-3-ulose 6-phosphate(2-)  (intracellular)
   Genes: hxlB
   KEGG R05339, R09780

18. D-arabino-hex-3-ulose-6-phosphate formaldehyde-lyase (D-ribulose-5-phosphate-forming), EC 4.1.2.-, 4.1.2.43
   D-ribulose 5-phosphate(2-) + formaldehyde <-> D-arabino-hex-3-ulose 6-phosphate(2-)  (intracellular)
   Genes: MSED_RS01180
   KEGG R05338

19. ATP:D-fructose-6-phosphate 1-phosphotransferase, EC 2.7.1.11
   H(+) + D-fructofuranose 1,6-bisphosphate(4-) + ADP <-> ATP + beta-D-fructofuranose 6-phosphate(2-)  (intracellular)
   Genes: fbp
   KEGG R00756, R04779

20. ADP:D-fructose-6-phosphate 1-phosphotransferase, EC 2.7.1.146
   H(+) + AMP + D-fructofuranose 1,6-bisphosphate(4-) <-> ADP + beta-D-fructofuranose 6-phosphate(2-)  (intracellular)
   Genes: fbp
   KEGG R05805, R09084

21. R02750, EC 2.7.1.15
   H(+) + 2-deoxy-D-ribofuranose 5-phosphate(2-) + ADP <-> ATP + Deoxyribose  (intracellular)
   Genes: MSED_RS00980 or MSED_RS03040
   KEGG R02750

22. ATP:(R)-glycerate 2-phosphotransferase, EC 2.7.1.165, 2.7.1.31
   H(+) + 2-phospho-D-glycerate + ADP <-> D-glycerate + ATP  (intracellular)
   Genes: MSED_RS10305 or MetaCyc_GH1O_2044_MONOMER
   KEGG R08572

23. 6-phospho-D-gluconate:NADP+ 2-oxidoreductase (decarboxylating), EC 1.1.1.-, 1.1.1.44
   CO(2) + D-ribulose 5-phosphate(2-) + NADPH <-> 6-phosphonatooxy-D-gluconate + NADP(+)  (intracellular)
   Genes: MetaCyc_GH1O_1783_MONOMER
   KEGG R01528

24. beta-D-Glucose:NADP+ 1-oxoreductase, EC 1.1.1.119, 1.1.1.47
   H(+) + D-glucono-1,5-lactone + NADPH <-> beta-D-glucose + NADP(+)  (intracellular)
   Genes: MSED_RS06595 or MetaCyc_GH1O_1316_MONOMER
   KEGG R01521

25. beta-D-Glucose:NAD+ 1-oxoreductase, EC 1.1.1.118, 1.1.1.47
   H(+) + NADH(2-) + D-glucono-1,5-lactone <-> beta-D-glucose + NAD(+)  (intracellular)
   Genes: MSED_RS06595
   KEGG R01520

26. beta-D-Glucose:oxygen 1-oxidoreductase, EC 1.1.3.4, 1.1.3.5
   beta-D-glucose + dioxygen <-> hydrogen peroxide + D-glucono-1,5-lactone  (intracellular)
   Genes: MSED_RS06595
   KEGG R01522

Genes: MSED_RS01235, fbp, MetaCyc_GH1O_251_MONOMER, MetaCyc_GH1O_647_MONOMER, MetaCyc_GH1O_2304_MONOMER, MSED_RS09490, MSED_RS10640, gapN, MetaCyc_GH1O_1313_MONOMER, MSED_RS00980, MSED_RS03040, prs, MetaCyc_GH1O_1818_MONOMER, MSED_RS09605, MSED_RS09610, MetaCyc_GH1O_1907_MONOMER, MetaCyc_GH1O_1908_MONOMER, rpiA, MetaCyc_GH1O_2334_MONOMER, kdgK, MetaCyc_GH1O_1312_MONOMER, MSED_RS06605, MetaCyc_GH1O_1318_MONOMER, MSED_RS06595, MetaCyc_GH1O_1316_MONOMER, glmM, MSED_RS06570, MetaCyc_GH1O_1311_MONOMER, MSED_RS10305, MetaCyc_GH1O_2044_MONOMER, MSED_RS01180, hxlB, MetaCyc_GH1O_1783_MONOMER

Subsystem: Pentose phosphate pathway